One subsystem of Path2Models BMID000000142558, a genome-scale metabolic model of Bacillus amyloliquefaciens IT-45: 1 reaction and 1 gene.
The model assigns no subsystems; reactions are grouped by the KEGG pathway of their KEGG reaction, so a group may be only a fragment of its pathway. Arrows are two-way because the pipeline did not curate directions.

1. (1S,2R)-1-C-(indol-3-yl)glycerol 3-phosphate D-glyceraldehyde-3-phosphate-lyase, EC 4.1.2.8, 4.2.1.20
   indole + D-glyceraldehyde 3-phosphate <-> (1S,2R)-1-C-(indol-3-yl)glycerol 3-phosphate(2-)  (intracellular)
   Genes: KSO_009025
   KEGG R02340

Subsystem: Benzoxazinoid biosynthesis